Path2Models BMID000000141910: Lysine biosynthesis
Organism: Streptococcus mutans serotype c (strain NN2025)
18 reactions and 22 genes.
The model assigns no subsystems; reactions are grouped by the KEGG pathway of their KEGG reaction, so a group may be only a fragment of its pathway. Arrows are two-way because the pipeline did not curate directions.

reaction | equation | compartment | EC | gene rule | PMID
MNXR861_i: ATP:L-aspartate 4-phosphotransferase | ATP + L-aspartate(1-) ⇌ 4-phosphonato-L-aspartic acid(2-) + ADP | intracellular | 2.7.2.4 | SmuNN2025_0375 or MetaCyc_GH9C_428_MONOMER | -
MNXR832_i: L-Aspartate-4-semialdehyde:NADP+ oxidoreductase (phosphorylating) | H(+) + 4-phosphonato-L-aspartic acid(2-) + NADPH ⇌ L-aspartate 4-semialdehyde + NADP(+) + phosphate | intracellular | 1.2.1.11 | SmuNN2025_1034 or MetaCyc_GH9C_1091_MONOMER | -
MNXR3044_i: L-Homoserine:NAD+ oxidoreductase | H(+) + NADH(2-) + L-aspartate 4-semialdehyde ⇌ L-homoserine zwitterion + NAD(+) | intracellular | 1.1.1.3 | SmuNN2025_1056 | -
MNXR3045_i: L-homoserine:NADP+ oxidoreductase | H(+) + L-aspartate 4-semialdehyde + NADPH ⇌ L-homoserine zwitterion + NADP(+) | intracellular | 1.1.1.3 | SmuNN2025_1056 or MetaCyc_GH9C_1113_MONOMER | -
MNXR1556_i: 2,3,4,5-Tetrahydrodipicolinate:NADP+ oxidoreductase | H(+) + NADPH + (S)-2,3-dihydrodipicolinate ⇌ (S)-2,3,4,5-tetrahydrodipicolinate(2-) + NADP(+) | intracellular | 1.3.1.26 | SmuNN2025_1120 or SmuNN2025_1443 | -
MNXR15595_i: 2,3,4,5-Tetrahydrodipicolinate:NAD+ oxidoreductase | H(+) + NADH(2-) + (S)-2,3-dihydrodipicolinate ⇌ (S)-2,3,4,5-tetrahydrodipicolinate(2-) + NAD(+) | intracellular | 1.3.1.26 | SmuNN2025_1120 or SmuNN2025_1443 | -
MNXR5036_i: Succinyl-CoA:2,3,4,5-tetrahydropyridine-2,6-dicarboxylate N-succinyltransferase | H2O + (S)-2,3,4,5-tetrahydrodipicolinate(2-) + succinyl-CoA(5-) ⇌ CoA + L-2-succinylamino-6-oxoheptanedioate(3-) | intracellular | 2.3.1.117 | SmuNN2025_1632 | -
MNXR32377_i: N-Succinyl-L-2,6-diaminoheptanedioate:2-oxoglutarate amino-transferase | L-2-succinylamino-6-oxoheptanedioate(3-) + L-glutamate ⇌ N-(3-carboxylatopropionyl)-LL-2,6-diaminopimelate(2-) + 2-oxoglutarate | intracellular | 2.6.1.17 | MetaCyc_GH9C_1382_MONOMER | -
MNXR36038_i: R04467 | (S)-2-acetamido-6-oxopimelate(2-) + L-glutamate ⇌ N-acetyl-LL-2,6-diaminopimelate(1-) + 2-oxoglutarate | intracellular | 2.6.1.- | SmuNN2025_0020 | -
MNXR6536_i: N6-Acetyl-LL-2,6-diaminoheptanedioate amidohydrolase | acetate + (2S,6S)-2,6-diaminopimelic acid dizwitterion ⇌ N-acetyl-LL-2,6-diaminopimelate(1-) + H2O | intracellular | 3.5.1.47 | SmuNN2025_1631 | -
MNXR4792_i: N-Succinyl-LL-2,6-diaminoheptanedioate amidohydrolase | succinate(2-) + (2S,6S)-2,6-diaminopimelic acid dizwitterion ⇌ N-(3-carboxylatopropionyl)-LL-2,6-diaminopimelate(2-) + H2O | intracellular | 3.5.1.18 | SmuNN2025_0212 | -
MNXR15641_i: R04336 | H(+) + H2O + (S)-2,3,4,5-tetrahydrodipicolinate(2-) ⇌ (S)-2-amino-6-oxopimelate | intracellular | 3.5.99.- | - | -
MNXR61396_i: L-aspartate-4-semialdehyde hydro-lyase [adding pyruvate and cyclizing; (2S,4S)-4-hydroxy-2,3,4,5-tetrahydrodipicolinate-forming] | pyruvate + L-aspartate 4-semialdehyde ⇌ H(+) + H2O + (4S)-4-hydroxy-2,3,4,5-tetrahydro-(2S)-dipicolinate | intracellular | 4.3.3.-, 4.3.3.7 | SmuNN2025_1033 or MetaCyc_GH9C_1090_MONOMER | -
MNXR5251_i: UDP-N-acetylmuramoyl-L-alanyl-D-glutamyl-meso-2,6-diaminoheptanedioate:D-alanyl-D-alanine ligase(ADP-forming) | H(+) + UDP-N-acetylmuramoyl-L-alanyl-D-glutamyl-6-carboxy-L-lysyl-D-alanyl-D-alanine + ADP + phosphate ⇌ UDP-N-acetylmuramoyl-L-alanyl-D-gamma-glutamyl-meso-2,6-diaminoheptanedioate(4-) + ATP + D-alanyl-D-alanine | intracellular | 6.3.2.10, 6.3.2.15 | SmuNN2025_1376 or MetaCyc_GH9C_1433_MONOMER | -
MNXR5186_i: UDP-N-acetylmuramoyl-L-alanyl-D-glutamate:(L)-meso-2,6-diaminoheptanedioate gamma-ligase (ADP-forming) | H(+) + UDP-N-acetylmuramoyl-L-alanyl-D-gamma-glutamyl-meso-2,6-diaminoheptanedioate(4-) + ADP + phosphate ⇌ ATP + meso-2,6-diaminopimelic acid dizwitterion + UDP-N-acetylmuramoyl-L-alanyl-D-glutamate(4-) | intracellular | 6.3.2.13 | SmuNN2025_0672 or MetaCyc_GH9C_725_MONOMER | -
MNXR1430_i: meso-2,6-diaminoheptanedioate carboxy-lyase (L-lysine-forming) | H(+) + meso-2,6-diaminopimelic acid dizwitterion ⇌ CO(2) + L-lysinium(1+) | intracellular | 4.1.1.20 | SmuNN2025_0401 or MetaCyc_GH9C_454_MONOMER | -
MNXR1432_i: LL-2,6-Diaminoheptanedioate 2-epimerase | (2S,6S)-2,6-diaminopimelic acid dizwitterion ⇌ meso-2,6-diaminopimelic acid dizwitterion | intracellular | 5.1.1.7 | - | -
MNXR3441_i: 2-Hydroxybutane-1,2,4-tricarboxylate hydro-lyase | H2O + but-1-ene-1,2,4-tricarboxylate ⇌ (2R)-homocitrate | intracellular | 4.2.1.114, 4.2.1.36, 4.2.1.79 | SmuNN2025_1321 | -